Reactions with no subsystem in Helicobacter pylori OK310
Subsystem of AGORA2 Helicobacter pylori OK310, a genome-scale metabolic model of Helicobacter pylori OK310, version 2.01. It holds 1 reaction.

reaction | equation | compartment | EC | gene rule | PMID
bio1 | 0.0030965 10-Formyltetrahydrofolate + 0.0030965 2-Demethylmenaquinone 8 + 0.0030965 5-Methyltetrahydrofolate + 0.0030965 acyl carrier protein + 0.025011 Peptidoglycan polymer (n subunits) + 0.0030965 Adenosylcobalamin + 0.42793 L-alanine + 0.0030965 S-Adenosyl-L-methionine + 0.2467 L-arginine + 0.20083 L-asparagine + 0.20083 L-aspartate + 40.1102 ATP + 0.0030965 calcium(2+) + 0.0030965 Chloride + 0.010648 cardiolipin (tetraoctadecanoyl, n-C18:0) + 0.010648 cardiolipin (14-methyl-hexadecanoyl, anteiso-C17) + 0.010648 cardiolipin (15-methyl-hexadecanoyl, iso-C17) + 0.0030965 CoA + 0.0030965 Co2+ + 0.025011 core oligosaccharide lipid A + 0.084104 CTP + 0.0030965 Cu2+ + 0.076147 L-cysteine + 0.019612 dATP + 0.012434 dCTP + 0.012434 dGTP + DNA replication + 0.02504 dTDP-L-rhamnose + 0.019612 dTTP + 0.0030965 FAD + 0.0030965 Fe2+ + 0.0030965 Fe3+ + 0.21909 L-glutamine + 0.21909 L-glutamate + 0.50987 Glycine + 0.0030965 Reduced glutathione + 0.13541 GTP + 35.5403 H2O + 0.079264 L-histidine + 0.2418 L-isoleucine + 0.0030965 potassium + 0.02504 KDO(2)-lipid IV(A) with laurate + 0.37539 L-leucine + 0.28544 L-lysine + 0.1278 L-methionine + 0.0030965 magnesium + 0.0030965 Mn2+ + 0.0030965 Menaquinone 8 + 0.0030965 NAD+ + 0.0030965 NADP+ + 0.010648 phosphatidylethanolamine (dioctadecanoyl, n-C18:0) + 0.010648 Phosphatidylethanolamine (14-methyl-hexadecanoyl, anteiso-C17) + 0.010648 Phosphatidylethanolamine (15-methyl-hexadecanoyl, iso-C17) + 0.010648 Phosphatidylglycerol (dioctadecanoyl, n-C18:0) + 0.010648 Phosphatidylglycerol (14-methyl-hexadecanoyl, anteiso-C17) + 0.010648 Phosphatidylglycerol (15-methyl-hexadecanoyl, iso-C17) + 0.15452 L-phenylalanine + 0.0030965 Protoheme + 0.18435 L-proline + Protein biosynthesis + 0.0030965 Putrescine + 0.0030965 Pyridoxal 5-phosphate + 0.0030965 Ubiquinone-8 + 0.0030965 Riboflavin + RNA transcription + 0.17946 L-serine + 0.0030965 Siroheme + 0.0030965 sulfate + 0.0030965 Spermidine + 0.0030965 5,6,7,8-Tetrahydrofolate + 0.0030965 Thiamine diphosphate + 0.21107 L-threonine + 0.047202 L-tryptophan + 0.12068 L-tyrosine + 0.025011 Undecaprenyl diphosphate + 0.090832 UTP + 0.35223 L-valine + 0.0030965 Zinc => 0.025011 Peptidoglycan polymer (n-1 subunits) + 40 ADP + 0.0030965 apoprotein + Produced biomass + 0.0030965 Cobinamide + 0.0030965 5,6-Dimethylbenzimidazole + 40 H+ + 39.9969 phosphate + 0.48461 Diphosphate | cytoplasm | - | - | -